Path2Models BMID000000142717: Pyruvate metabolism
Organism: Pseudomonas aeruginosa NCGM2.S1
40 reactions and 73 genes.
The model assigns no subsystems; reactions are grouped by the KEGG pathway of their KEGG reaction, so a group may be only a fragment of its pathway. Arrows are two-way because the pipeline did not curate directions.

1. Acetyl-CoA:acetyl-CoA C-acetyltransferase (MNXR341_i), EC 2.3.1.16, 2.3.1.9
   CoA + acetoacetyl-CoA(4-) ⇌ 2 acetyl-CoA(4-)  (intracellular)
   Genes: NCGM2_0747 or NCGM2_2636 or NCGM2_2975 or NCGM2_3561 or NCGM2_4592 or NCGM2_4719 or NCGM2_5119
   KEGG R00238

2. acetyl-CoA:enzyme N6-(dihydrolipoyl)lysine S-acetyltransferase (MNXR15075_i), EC 2.3.1.12
   dihydrolipoylprotein + acetyl-CoA(4-) ⇌ CoA + [Dihydrolipoyllysine-residue acetyltransferase] S-acetyldihydrolipoyllysine  (intracellular)
   Genes: NCGM2_0498 or NCGM2_4553 or NCGM2_5355 or NCGM2_0500 or NCGM2_0700 or NCGM2_2478 or NCGM2_3259 or NCGM2_4554 or NCGM2_4555 or NCGM2_5353 or NCGM2_5354
   KEGG R02569

3. R03270 (MNXR59470_i), EC 1.2.4.1
   H(+) + [Dihydrolipoyllysine-residue acetyltransferase] S-acetyldihydrolipoyllysine + Thiamine diphosphate ⇌ 2-Hydroxyethyl-ThPP + Enzyme N6-(lipoyl)lysine  (intracellular)
   Genes: NCGM2_0500 or NCGM2_4554 or NCGM2_4555 or NCGM2_5353 or NCGM2_5354 or NCGM2_0498 or NCGM2_0700 or NCGM2_2478 or NCGM2_3259 or NCGM2_4553 or NCGM2_5355
   KEGG R03270

4. pyruvate:thiamin diphosphate acetaldehydetransferase (decarboxylating) (MNXR59103_i), EC 1.2.4.1, 2.2.1.6, 4.1.1.1
   H(+) + H(+) + pyruvate + Thiamine diphosphate ⇌ CO(2) + 2-Hydroxyethyl-ThPP  (intracellular)
   Genes: NCGM2_0500 or NCGM2_4554 or NCGM2_4555 or NCGM2_5353 or NCGM2_5354 or NCGM2_0883 or NCGM2_0884 or NCGM2_2299 or NCGM2_3011 or NCGM2_5383 or NCGM2_0498 or NCGM2_0700 or NCGM2_2478 or NCGM2_3259 or NCGM2_4553 or NCGM2_5355
   KEGG R00014

5. ATP:oxaloacetate carboxy-lyase (transphosphorylating;phosphoenolpyruvate-forming) (MNXR4383_i), EC 4.1.1.49
   CO(2) + ADP + phosphoenolpyruvate ⇌ ATP + oxaloacetate  (intracellular)
   Genes: NCGM2_5952 or NCGM2_4818
   KEGG R00341

6. Pyruvate:carbon-dioxide ligase (ADP-forming) (MNXR4112_i), EC 6.4.1.1
   pyruvate + ATP + bicarbonate ⇌ H(+) + oxaloacetate + ADP + phosphate  (intracellular)
   Genes: NCGM2_6210 or NCGM2_6211
   KEGG R00344

7. phosphate:oxaloacetate carboxy-lyase (adding phosphate;phosphoenolpyruvate-forming) (MNXR4381_i), EC 4.1.1.31
   H(+) + oxaloacetate + phosphate ⇌ CO(2) + H2O + phosphoenolpyruvate  (intracellular)
   Genes: NCGM2_4818 or NCGM2_5952
   KEGG R00345

8. (S)-malate:NAD+ oxidoreductase (decarboxylating) (MNXR3470_i), EC 1.1.1.38, 1.1.1.39, 1.1.1.40, 4.1.1.3
   NAD(+) + (S)-malate ⇌ NADH(2-) + CO(2) + pyruvate  (intracellular)
   Genes: NCGM2_4610 or NCGM2_0466
   KEGG R00214

9. (S)-Malate:NADP+ oxidoreductase(oxaloacetate-decarboxylating) (MNXR3471_i), EC 1.1.1.38, 1.1.1.39, 1.1.1.40, 4.1.1.3
   CO(2) + pyruvate + NADPH ⇌ NADP(+) + (S)-malate  (intracellular)
   Genes: NCGM2_0466
   KEGG R00216

10. (S)-malate hydro-lyase (fumarate-forming) (MNXR2338_i), EC 4.2.1.2
   H2O + fumarate(2-) ⇌ (S)-malate  (intracellular)
   Genes: NCGM2_1132 or NCGM2_1271 or NCGM2_1628
   KEGG R01082

11. (S)-Malate:(acceptor) oxidoreductase (MNXR59231_i), EC 1.1.5.4, 1.1.99.16
   H(+) + FAD + (S)-malate ⇌ H(+) + FADH2 + oxaloacetate  (intracellular)
   Genes: NCGM2_0947 or NCGM2_4590
   KEGG R01257

12. (S)-Lactate:oxaloacetate oxidoreductase (MNXR6946_i), EC 1.1.99.7
   pyruvate + (S)-malate ⇌ (S)-lactate + oxaloacetate  (intracellular)
   Genes: NCGM2_0763 or NCGM2_3393
   KEGG R01447

13. (S)-Lactate:ferricytochrome-c 2-oxidoreductase (MNXR3190_i), EC 1.1.2.3
   2 H(+) + pyruvate + 2 ferrocytochrome c ⇌ (S)-lactate + 2 ferricytochrome c  (intracellular)
   Genes: NCGM2_0763 or NCGM2_3393
   KEGG R00196

14. (S)-Lactate:NAD+ oxidoreductase (MNXR3215_i), EC 1.1.1.27
   H(+) + NADH(2-) + pyruvate ⇌ (S)-lactate + NAD(+)  (intracellular)
   Genes: NCGM2_0763 or NCGM2_3393
   KEGG R00703

15. Acetaldehyde:NAD+ oxidoreductase (MNXR657_i), EC 1.17.1.4, 1.2.1.18, 1.2.1.19, 1.2.1.21, 1.2.1.22, 1.2.1.24, 1.2.1.28, 1.2.1.3, 1.2.1.31, 1.2.1.32, 1.2.1.36, 1.2.1.39, 1.2.1.41, 1.2.1.46, 1.2.1.47, 1.2.1.48, 1.2.1.5, 1.2.1.69, 1.2.1.8, 1.5.1.12
   H2O + acetaldehyde + NAD(+) ⇌ 2 H(+) + NADH(2-) + acetate  (intracellular)
   Genes: NCGM2_0626 or NCGM2_1888 or NCGM2_5221
   KEGG R00710

16. ATP:acetate phosphotransferase (MNXR390_i), EC 2.7.2.1, 2.7.2.15
   acetyl phosphate(2-) + ADP ⇌ acetate + ATP  (intracellular)
   Genes: NCGM2_1609
   KEGG R00315

17. pyruvate:ubiquinone oxidoreductase (MNXR35807_i), EC 1.2.5.1
   H2O + pyruvate + Ubiquinone ⇌ CO(2) + acetate + Ubiquinol  (intracellular)
   Genes: NCGM2_3081 or NCGM2_6061
   KEGG R03145

18. ATP:acetate adenylyltransferase (MNXR56306_i), EC 6.2.1.1
   H(+) + acetate + ATP ⇌ diphosphate(3-) + acetyl AMP  (intracellular)
   Genes: NCGM2_0806 or NCGM2_1665 or NCGM2_3563
   KEGG R00316

19. acetyl adenylate:CoA acetyltransferase (MNXR56276_i), EC 6.2.1.1
   H(+) + AMP + acetyl-CoA(4-) ⇌ CoA + acetyl AMP  (intracellular)
   Genes: NCGM2_0806 or NCGM2_1665 or NCGM2_3563
   KEGG R00236

20. diphosphate:acetate phosphotransferase (MNXR8294_i), EC 2.7.2.12
   acetyl phosphate(2-) + phosphate ⇌ diphosphate(3-) + acetate  (intracellular)
   Genes: NCGM2_1609
   KEGG R00320

21. Acetaldehyde:NADP+ oxidoreductase (MNXR658_i), EC 1.2.1.3, 1.2.1.4, 1.2.1.5
   H2O + NADP(+) + acetaldehyde ⇌ 2 H(+) + acetate + NADPH  (intracellular)
   Genes: NCGM2_0626 or NCGM2_1888 or NCGM2_5221
   KEGG R00711

22. Acetyl phosphate phosphohydrolase (MNXR461_i), EC 3.6.1.7
   H2O + acetyl phosphate(2-) ⇌ H(+) + acetate + phosphate  (intracellular)
   Genes: NCGM2_1740
   KEGG R00317

23. Acetate:CoA ligase (ADP-forming) (MNXR9724_i), EC 6.2.1.13
   CoA + acetate + ATP ⇌ acetyl-CoA(4-) + ADP + phosphate  (intracellular)
   Genes: NCGM2_0806 or NCGM2_1665 or NCGM2_3563
   KEGG R00229

24. Acetyl-CoA:carbon-dioxide ligase (ADP-forming) (MNXR358_i), EC 6.4.1.2
   H(+) + malonyl-CoA(5-) + ADP + phosphate ⇌ acetyl-CoA(4-) + ATP + bicarbonate  (intracellular)
   Genes: NCGM2_0680 or NCGM2_0681 or NCGM2_4235 or NCGM2_4770 or NCGM2_5702
   KEGG R00742

25. acetyl-CoA:3-methyl-2-oxobutanoate C-acetyltransferase (thioester-hydrolysing, carboxymethyl-forming) (MNXR3135_i), EC 2.3.3.13, 4.1.3.12
   H2O + acetyl-CoA(4-) + 3-methyl-2-oxobutanoate ⇌ H(+) + CoA + (2S)-2-isopropylmalate(2-)  (intracellular)
   Genes: NCGM2_2091 or NCGM2_4979
   KEGG R01213

26. acetyl-CoA:phosphate acetyltransferase (MNXR4502_i), EC 2.3.1.8
   CoA + acetyl phosphate(2-) ⇌ acetyl-CoA(4-) + phosphate  (intracellular)
   Genes: NCGM2_1608
   KEGG R00230

27. acetyl-CoA:glyoxylate C-acetyltransferase (thioester-hydrolysing, carboxymethyl-forming) (MNXR3388_i), EC 2.3.3.9, 4.1.3.2
   H2O + acetyl-CoA(4-) + glyoxylate ⇌ H(+) + CoA + (S)-malate  (intracellular)
   Genes: NCGM2_5714
   KEGG R00472

28. Acetyl-CoA:formate C-acetyltransferase (MNXR4175_i), EC 1.97.1.4, 2.3.1.54
   CoA + pyruvate ⇌ acetyl-CoA(4-) + formate  (intracellular)
   Genes: NCGM2_0498 or NCGM2_0500 or NCGM2_0700 or NCGM2_2478 or NCGM2_3259 or NCGM2_4553 or NCGM2_4554 or NCGM2_4555 or NCGM2_5353 or NCGM2_5354 or NCGM2_5355
   KEGG R00212

29. pyruvate:ferredoxin 2-oxidoreductase (CoA-acetylating) (MNXR56605_i), EC 1.2.7.-, 1.2.7.1
   H(+) + CO(2) + reduced ferredoxin + acetyl-CoA(4-) ⇌ CoA + oxidized ferredoxin + pyruvate  (intracellular)
   Genes: NCGM2_0498 or NCGM2_0500 or NCGM2_0700 or NCGM2_2478 or NCGM2_3259 or NCGM2_4553 or NCGM2_4554 or NCGM2_4555 or NCGM2_5353 or NCGM2_5354 or NCGM2_5355
   KEGG R01196

30. ATP:pyruvate 2-O-phosphotransferase (MNXR4545_i), EC 2.7.1.40
   pyruvate + ATP ⇌ H(+) + ADP + phosphoenolpyruvate  (intracellular)
   Genes: NCGM2_1275 or NCGM2_2383 or NCGM2_4994 or NCGM2_2671
   KEGG R00200

31. ATP:pyruvate,water phosphotransferase (MNXR4414_i), EC 2.7.9.2
   H2O + pyruvate + ATP ⇌ 2 H(+) + AMP + phosphoenolpyruvate + phosphate  (intracellular)
   Genes: NCGM2_2671 or NCGM2_1275 or NCGM2_2383
   KEGG R00199

32. NTP:pyruvate O2-phosphotransferase (MNXR15015_i), EC 2.7.1.40
   pyruvate + ribonucleoside triphosphate ⇌ ribonucleoside diphosphate + phosphoenolpyruvate  (intracellular)
   Genes: NCGM2_1275 or NCGM2_2383 or NCGM2_2671
   KEGG R02320

33. GTP:oxaloacetate carboxy-lyase (adding GTP;phosphoenolpyruvate-forming) (MNXR55831_i), EC 4.1.1.32
   H(+) + oxaloacetate + GTP ⇌ CO(2) + GDP(2-) + phosphoenolpyruvate  (intracellular)
   Genes: NCGM2_4818 or NCGM2_5952
   KEGG R00431

34. ITP:oxaloacetate carboxy-lyase (adding ITP; phosphoenolpyruvate-forming) (MNXR57656_i), EC 4.1.1.32, 4.1.1.49
   H(+) + CO(2) + phosphoenolpyruvate + IDP ⇌ ITP(3-) + oxaloacetate  (intracellular)
   Genes: NCGM2_4818 or NCGM2_5952
   KEGG R00726

35. oxaloacetate carboxy-lyase (pyruvate-forming) (MNXR3932_i), EC 1.1.1.38, 1.1.1.40, 4.1.1.-, 4.1.1.3
   H(+) + oxaloacetate ⇌ CO(2) + pyruvate  (intracellular)
   Genes: NCGM2_6210 or NCGM2_6211
   KEGG R00217, R00219

36. (R)-Lactate:NAD+ oxidoreductase (MNXR3212_i), EC 1.1.1.28
   H(+) + NADH(2-) + pyruvate ⇌ (R)-lactate + NAD(+)  (intracellular)
   Genes: NCGM2_1710
   KEGG R00704

37. (R)-S-Lactoylglutathione hydrolase (MNXR2772_i), EC 3.1.2.6
   H(+) + (R)-lactate + glutathione ⇌ (R)-S-lactoylglutathionate(1-) + H2O  (intracellular)
   Genes: NCGM2_2725
   KEGG R01736

38. (R)-S-Lactoylglutathione methylglyoxal-lyase (isomerizing) (MNXR3231_i), EC 4.4.1.5
   methylglyoxal + glutathione ⇌ (R)-S-lactoylglutathionate(1-)  (intracellular)
   Genes: NCGM2_0399 or NCGM2_1376 or NCGM2_4649
   KEGG R02530

39. enzyme N6-(dihydrolipoyl)lysine:NAD+ oxidoreductase (MNXR60456_i), EC 1.8.1.4
   H(+) + NADH(2-) + Enzyme N6-(lipoyl)lysine ⇌ dihydrolipoylprotein + NAD(+)  (intracellular)
   Genes: NCGM2_0700 or NCGM2_2478 or NCGM2_3259 or NCGM2_2476 or NCGM2_2477 or NCGM2_3256 or NCGM2_3257 or NCGM2_3258 or NCGM2_0498 or NCGM2_0500 or NCGM2_4553 or NCGM2_4554 or NCGM2_4555 or NCGM2_5353 or NCGM2_5354 or NCGM2_5355
   KEGG R07618

40. Succinate:ubiquinone oxidoreductase (MNXR35686_i), EC 1.3.5.1
   succinate(2-) + Ubiquinone ⇌ Ubiquinol + fumarate(2-)  (intracellular)
   Genes: NCGM2_2472 or NCGM2_2473 or NCGM2_2474 or NCGM2_2475
   KEGG R02164

Genes: NCGM2_0626, NCGM2_1888, NCGM2_5221, NCGM2_0500, NCGM2_4554, NCGM2_4555, NCGM2_5353, NCGM2_5354, NCGM2_0883, NCGM2_0884, NCGM2_2299, NCGM2_3011, NCGM2_5383, NCGM2_0498, NCGM2_0700, NCGM2_2478, NCGM2_3259, NCGM2_4553, NCGM2_5355, NCGM2_1275, NCGM2_2383, NCGM2_4994, NCGM2_2671, NCGM2_2476, NCGM2_2477, NCGM2_3256, NCGM2_3257, NCGM2_3258, NCGM2_5952, NCGM2_4818, NCGM2_1132, NCGM2_1271, NCGM2_1628, NCGM2_6210, NCGM2_6211, NCGM2_0747, NCGM2_2636, NCGM2_2975, NCGM2_3561, NCGM2_4592, NCGM2_4719, NCGM2_5119, NCGM2_0680, NCGM2_0681, NCGM2_4235, NCGM2_4770, NCGM2_5702, NCGM2_2091, NCGM2_4979, NCGM2_1608, NCGM2_1609, NCGM2_0399, NCGM2_1376, NCGM2_4649, NCGM2_1710, NCGM2_2725, NCGM2_4610, NCGM2_0466, NCGM2_0947, NCGM2_4590, NCGM2_5714, NCGM2_0763, NCGM2_3393, NCGM2_3081, NCGM2_6061, NCGM2_0806, NCGM2_1665, NCGM2_3563, NCGM2_1740, NCGM2_2472, NCGM2_2473, NCGM2_2474, NCGM2_2475